AGORA2 Gea obscuriglobus UQM 2246: Reactions with no subsystem
Organism: Gea obscuriglobus UQM 2246
1 reaction.

- 0.0079397 10-Formyltetrahydrofolate + 0.0079397 2-Demethylmenaquinone 8 + 0.0079397 5-Methyltetrahydrofolate + 0.0079397 acyl carrier protein + 0.0018061 Peptidoglycan polymer (n subunits) + 0.0079397 Adenosylcobalamin + 0.26756 L-alanine + 0.0079397 S-Adenosyl-L-methionine + 0.1934 L-arginine + 0.14833 L-asparagine + 0.14833 L-aspartate + 41.2914 ATP + 0.0079397 calcium(2+) + 0.0079397 Chloride + 0.0085871 cardiolipin (tetraoctadecanoyl, n-C18:0) + 0.0085871 cardiolipin (14-methyl-hexadecanoyl, anteiso-C17) + 0.0085871 cardiolipin (15-methyl-hexadecanoyl, iso-C17) + 0.0079397 CoA + 0.0079397 Co2+ + 0.025039 core oligosaccharide lipid A + 0.026124 CTP + 0.0079397 Cu2+ + 0.056954 L-cysteine + 0.0088129 dATP + 0.018056 dCTP + 0.018056 dGTP + DNA replication + 0.02504 dTDP-L-rhamnose + 0.0088129 dTTP + 0.0079397 FAD + 0.0079397 Fe2+ + 0.0079397 Fe3+ + 0.261 L-glutamine + 0.261 L-glutamate + 0.40933 Glycine + 0.0079397 Reduced glutathione + 0.042403 GTP + 41.257 H+ + 0.081948 L-histidine + 0.27043 L-isoleucine + 0.0079397 potassium + 0.02504 KDO(2)-lipid IV(A) with laurate + 0.34746 L-leucine + 0.3237 L-lysine + 0.1135 L-methionine + 0.0079397 magnesium + 0.0079397 Mn2+ + 0.0079397 Menaquinone 8 + 0.0079397 NAD+ + 0.0079397 NADP+ + 0.0085871 phosphatidylethanolamine (dioctadecanoyl, n-C18:0) + 0.0085871 Phosphatidylethanolamine (14-methyl-hexadecanoyl, anteiso-C17) + 0.0085871 Phosphatidylethanolamine (15-methyl-hexadecanoyl, iso-C17) + 0.0085871 Phosphatidylglycerol (dioctadecanoyl, n-C18:0) + 0.0085871 Phosphatidylglycerol (14-methyl-hexadecanoyl, anteiso-C17) + 0.0085871 Phosphatidylglycerol (15-methyl-hexadecanoyl, iso-C17) + 0.17619 L-phenylalanine + 0.0079397 Protoheme + 0.16103 L-proline + Protein biosynthesis + 0.0079397 Putrescine + 0.0079397 Pyridoxal 5-phosphate + 0.0079397 Ubiquinone-8 + 0.0079397 Riboflavin + RNA transcription + 0.21675 L-serine + 0.0079397 Siroheme + 0.0079397 sulfate + 0.0079397 Spermidine + 0.0079397 5,6,7,8-Tetrahydrofolate + 0.0079397 Thiamine diphosphate + 0.18684 L-threonine + 0.054496 L-tryptophan + 0.11104 L-tyrosine + 0.0018061 Undecaprenyl diphosphate + 0.028225 UTP + 0.30772 L-valine + 0.0079397 Zinc => 0.0072242 Peptidoglycan polymer (n-1 subunits) + 41.257 ADP + 0.0079397 apoprotein + Produced biomass + 0.0079397 Cobinamide + 0.0079397 5,6-Dimethylbenzimidazole + 45.354 H2O + 41.2491 phosphate + 0.18488 Diphosphate in the cytoplasm. bio1, no gene assigned.